One subsystem of Generic genome-scale metabolic model of Homo sapiens (QuantitativeBiology/ai-hackathon-humangem), a genome-scale metabolic model of Homo sapiens: 17 reactions and 32 genes.

- formylglutathione + H+ + NADH ⇌ hydroxymethylglutathione + NAD+ in the cytosol. S-(hydroxymethyl)glutathione dehydrogenase (EC 1.1.1.284), encoded by ADH5. PMID 18288723.
- formylglutathione + H2O → formate + GSH + H+ in the cytosol. S-Formylglutathione hydrolase (EC 3.1.2.12), encoded by ESD. PMID 18288723.
- 2 GSH + H2O2 → GSSG + 2 H2O in the cytosol. glutathione:hydrogen-peroxide oxidoreductase (EC 1.11.1.9, 1.11.1.24, 1.11.1.25, 1.11.1.26, 1.11.1.27, 1.11.1.28, 1.11.1.29), encoded by GPX7 or PRDX1 or PRDX6 or PRDX5 or GPX8 or PRDX3 or GPX4 or PRDX2 or GPX2 or GPX6 or GPX3 or GPX5 or GPX1. PMID 12427732, 2229017, 25178, 28781, 4209402, 6882790, 7437054.
- GSSG + H+ + NADH → 2 GSH + NAD+ in the cytosol. glutathione:NAD+ oxidoreductase (EC 1.8.1.7), encoded by GSR. PMID 10781871, 12821209, 237878, 31912, 4380255, 8981046, 9621574.
- GSH + H2O → cys-gly + glutamate in the cytosol. glutathione gamma-glutamylaminopeptidase (EC 2.3.2.2, 3.4.11.4), encoded by GGT5 or GGT1 or GGTLC2 or GGT7 or GGT6 or GGTLC3. PMID 1968061, 3511062.
- cys-gly + H2O → cysteine + glycine in the cytosol. L-cysteinylglycine dipeptidase (EC 3.4.11.1, 3.4.11.2), encoded by LAP3 or NPEPPS or ANPEP. PMID 16189153, 9751082.
- ATP + cysteine + glutamate → ADP + gamma-glutamyl-cysteine + H+ + Pi in the cytosol. L-glutamate:L-cysteine gamma-ligase (ADP-forming) (EC 6.3.2.2), encoded by GCLC and GCLM. PMID 10218110, 10978506.
- ATP + gamma-glutamyl-cysteine + glycine → ADP + GSH + H+ + Pi in the cytosol. gamma-L-glutamyl-L-cysteine:glycine ligase (ADP-forming) (EC 6.3.2.3), encoded by GSS. PMID 10978506, 11080313, 2888673.
- alanine [cytosol] + GSH [cytosol] → (5-L-glutamyl)-L-amino acid [extracellular] + cys-gly [extracellular]. gamma-glutamyltransferase (alanine) (EC 2.3.2.2), encoded by GGT5 or GGT1 or GGTLC2 or GGT7 or GGTLC1 or GGT6.
- (5-L-glutamyl)-L-amino acid [extracellular] → 5-oxoproline [cytosol] + alanine [cytosol]. gamma-glutamylcyclotransferase ((5-L-glutamyl)-L-amino acid) (EC 4.3.2.9), encoded by GGCT or GGACT.
- 5-oxoproline + ATP + 2 H2O → ADP + glutamate + H+ + Pi in the cytosol. 5-oxo-L-proline amidohydrolase (ATP-hydrolysing) (EC 3.5.2.9), encoded by OPLAH. PMID 10078874, 9516961.
- cys-gly + H2O → cysteine + glycine in the extracellular. L-cysteinylglycine dipeptidase (EC 3.4.11.1, 3.4.11.2), encoded by LAP3 or NPEPPS or ANPEP. PMID 16189153, 9751082.
- gamma-glutamyl-cysteine → 5-oxoproline + cysteine in the cytosol. gamma-glutamylcyclotransferase (gamma-glutamyl-cysteine) (EC 4.3.2.9), encoded by GGCT or GGACT. PMID 6137189.
- 2 GSH + H2O2 → GSSG + 2 H2O in the extracellular. glutathione:hydrogen-peroxide oxidoreductase (EC 1.11.1.9, 1.11.1.24, 1.11.1.25, 1.11.1.26, 1.11.1.27, 1.11.1.28, 1.11.1.29), encoded by GPX7 or PRDX1 or PRDX6 or PRDX5 or GPX8 or GPX4 or PRDX2 or GPX2 or GPX6 or GPX3 or GPX5 or GPX1. PMID 12427732, 2229017, 25178, 28781, 4209402, 6882790, 7437054.
- GSH + H2O → cys-gly + glutamate in the extracellular. glutathione gamma-glutamylaminopeptidase (EC 2.3.2.2, 3.4.11.4), encoded by GGT5 or GGT1 or GGTLC2 or GGT7 or GGT6 or GGTLC3. PMID 1968061, 3511062.
- GSSG + H+ + NADH → 2 GSH + NAD+ in the mitochondria. glutathione:NAD+ oxidoreductase (EC 1.8.1.7), encoded by GSR. PMID 10781871, 12821209, 237878, 31912, 4380255, 8981046, 9621574.
- 2 GSH + H2O2 → GSSG + 2 H2O in the mitochondria. glutathione:hydrogen-peroxide oxidoreductase (EC 1.11.1.9, 1.11.1.24, 1.11.1.25, 1.11.1.26, 1.11.1.27, 1.11.1.28, 1.11.1.29), encoded by GPX7 or PRDX1 or PRDX6 or PRDX5 or GPX8 or PRDX3 or GPX4 or PRDX2 or GPX2 or GPX6 or GPX3 or GPX5 or GPX1. PMID 12427732, 2229017, 25178, 28781, 4209402, 6882790, 7437054.

Genes: GSR, OPLAH, ADH5, ESD, GPX7, PRDX1, PRDX6, PRDX5, GPX8, PRDX3, GPX4, PRDX2, GPX2, GPX6, GPX3, GPX5, GPX1, GGT5, GGT1, GGTLC2, GGT7, GGT6, GGTLC3, GCLC, GCLM, GSS, LAP3, NPEPPS, ANPEP, GGCT, GGACT, GGTLC1

Subsystem: Glutathione metabolism